818.23 (emmamglass/PATHGENN): Benzoate degradation
Organism: Bacteroides thetaiotaomicron
5 reactions and 6 genes.
The model file names no subsystems; reactions are grouped by the subsystem or pathway that their identifiers have in BiGG, VMH, KEGG or MetaCyc, so a group may be only a fragment of its pathway.
Identifiers like bth:BT_1393 are KEGG genes, often of other species, which seem to stand in for this genome's matching genes.

1. 4-Carboxymuconolactone carboxy-lyase, EC 4.1.1.44
   4-Carboxymuconolactone + H+ → 3-oxoadipate-enol-lactone + CO2  (cytosol)
   Genes: bth:BT_1393 or vbc:C5Q97_18630 or parc:CI960_07510

2. Catechol:oxygen 2,3-oxidoreductase(decyclizing), EC 1.13.11.2
   Catechol + O2 → 2-Hydroxymuconic semialdehyde + H+  (cytosol)
   Genes: sdj:NCTC13534_00262

3. 2,3-dihydroxybenzenesulfonate 2,3-dioxygenase, EC 1.13.11.2
   3-Sulfocatechol + H2O + O2 → 2-Hydroxymuconate + 2 H+ + Sulfite  (cytosol)
   Genes: sdj:NCTC13534_00262

4. 2,5-Dihydro-5-oxofuran-2-acetate lyase (decyclizing), EC 5.5.1.1
   cis,cis-Muconate + H+ ⇌ (+)-Muconolactone  (cytosol)
   Genes: rha:RHA1_ro02372

5. 2-Hydroxy-4-oxobutane-1,2,4-tricarboxylate 2,3-hydro-lyase, EC 4.2.1.83
   4-Carboxy-4-hydroxy-2-oxoadipate ⇌ 4-Oxalomesaconate + H2O  (cytosol)
   Genes: pse:NH8B_3548